# Cationic antimicrobial peptide (CAMP) resistance - Clostridium sp. BNL1100
KEGG pathway clb01503
Organism: Clostridium sp. BNL1100 (Prokaryotes > Bacteria > Clostridia > Clostridium)
Derived from the reference map by orthology, which does not show that the pathway is active here.
Class: Human Diseases > Drug resistance: antimicrobial

Cationic antimicrobial peptides (CAMPs) play an important role in host defense against microbial infection and are key components of the innate immune response. These are found among all classes of life ranging from prokaryotes to humans. In addition to the natural peptides, thousands of synthetic variants have been produced. CAMPs weaken the integrity of the bacterial inner and outer membranes and subsequently kill bacterial cells. On the other hand, bacteria have developed a number of mechanisms against CAMPs. These resistance mechanisms include decreased affinity to CAMPs by substitution of anionic cell surface constituents with cationic molecules; biosynthesis and crosslinking of cell envelope components; external trapping mechanisms that bind or neutralize the CAMPs by direct secretion of proteins, or the release of CAMPs binding molecules from the host cell surface; membrane efflux pumps; and production of peptidases.

[Genes]
* Clo1100_1033: N-acetylmuramoyl-L-alanine amidase [K01448; EC 3.5.1.28]
* Clo1100_1833: N-acetylmuramoyl-L-alanine amidase [K01448; EC 3.5.1.28]
* Clo1100_3636: N-acetylmuramoyl-L-alanine amidase [K01448; EC 3.5.1.28]
* Clo1100_3880: N-acetylmuramoyl-L-alanine amidase [K01448; EC 3.5.1.28]
* Clo1100_0617: hypothetical protein [K19236]
* Clo1100_1292: hypothetical protein [K19236]
* Clo1100_2111: hypothetical protein [K19236]
* Clo1100_2039: trypsin-like serine protease with C-terminal PDZ domain [K04771; EC 3.4.21.107]
* Clo1100_2231: trypsin-like serine protease with C-terminal PDZ domain [K04771; EC 3.4.21.107]
* Clo1100_2279: trypsin-like serine protease with C-terminal PDZ domain [K04771; EC 3.4.21.107]
* Clo1100_3337: trypsin-like serine protease with C-terminal PDZ domain [K04771; EC 3.4.21.107]
* Clo1100_3745: trypsin-like serine protease with C-terminal PDZ domain [K04771; EC 3.4.21.107]
